iTM686_sbml3 (SystemsBioinformatics/cbmpy): Terpenoid backbone biosynthesis
Organism: Synechocystis sp. PCC 6803
9 reactions and 7 genes.

1. geranylgeranyl diphosphate reductase, EC 1.3.1.83
   3 H+ + 3 NADPH + Geranylgeranyl diphosphate => 3 NADP+ + Phytyl diphosphate  (cytosol)
   Genes: sll1091

2. 4-(cytidine 5'-diphospho)-2-C-methyl-D-erythritol kinase, EC 2.7.1.148
   ATP + 4-(cytidine 5'-diphospho)-2-C-methyl-D-erythritol => ADP + H+ + 2-phospho-4-(cytidine 5'-diphospho)-2-C-methyl-D-erythritol  (cytosol)
   Genes: sll0711

3. 2-C-methyl-D-erythritol 2,4-cyclodiphosphate synthase, EC 4.6.1.12
   2-phospho-4-(cytidine 5'-diphospho)-2-C-methyl-D-erythritol => CMP + 2-C-methyl-D-erythritol 2,4-cyclodiphosphate  (cytosol)
   Genes: slr1542

4. 2C-methyl-D-erythritol 2,4 cyclodiphosphate dehydratase, EC 1.17.7.1
   NADPH + 2-C-methyl-D-erythritol 2,4-cyclodiphosphate => H2O + NADP+ + 1-hydroxy-2-methyl-2-(E)-butenyl 4-diphosphate  (cytosol)
   Genes: slr2136

5. 1-hydroxy-2-methyl-2-(E)-butenyl 4-diphosphate reductase (ipdp), EC 1.17.1.2
   H+ + NADPH + 1-hydroxy-2-methyl-2-(E)-butenyl 4-diphosphate => H2O + NADP+ + Isopentenyl diphosphate  (cytosol)
   Genes: slr0348

6. dimethylallyltranstransferase, EC 2.1.1.148
   Dimethylallyl diphosphate + Isopentenyl diphosphate => Diphosphate + Geranyl diphosphate  (cytosol)
   Genes: slr0739

7. decaprenyl synthase, EC 2.5.1.-
   Farnesyl diphosphate + 7 Isopentenyl diphosphate => 7 Diphosphate + all trans Decaprenyl diphosphate  (cytosol)
   Genes: sll0506

8. undecaprenyl-diphosphate synthase, EC 2.5.1.31
   Isopentenyl diphosphate + all trans Decaprenyl diphosphate => Diphosphate + Undecaprenyl diphosphate  (cytosol)
   Genes: sll0506

9. 1-hydroxy-2-methyl-2-(E)-butenyl 4-diphosphate reductase (dmpp), EC 1.17.1.2
   H+ + NADPH + 1-hydroxy-2-methyl-2-(E)-butenyl 4-diphosphate => H2O + NADP+ + Dimethylallyl diphosphate  (cytosol)
   Genes: slr0348